tRNA charging in an organism or community that the file does not name
Subsystem of E. coli iJR904 (bioasp/meneco-pp), a genome-scale metabolic model of an organism or community that the file does not name. It holds 16 reactions.
The model file names no subsystems; reactions are grouped by the subsystem or pathway that their identifiers have in BiGG, VMH, KEGG or MetaCyc, so a group may be only a fragment of its pathway.

reaction | equation | compartment | EC | gene rule | PMID
ALATRS: Alanyl-tRNA synthetase | ala-L + ATP C10H12N5O13P3 + TRNA(Ala) => Diphosphate + AMP C10H12N5O7P + L-Alanyl-tRNA(Ala) | cytosol | 6.1.1.7 | - | -
ASNTRS: Asparaginyl-tRNA synthetase | asn-L + ATP C10H12N5O13P3 + TRNA Asn C10H17O10PR2 => L-Asparaginyl-tRNA(Asn) + Diphosphate + AMP C10H12N5O7P | cytosol | 6.1.1.22 | - | -
ASPTRS: Aspartyl-tRNA synthetase | asp-L + ATP C10H12N5O13P3 + TRNA(Asp) => L-Aspartyl-tRNA(Asp) + Diphosphate + AMP C10H12N5O7P | cytosol | 6.1.1.12, 6.1.1.23 | - | -
CYSTRS: Cysteinyl-tRNA synthetase | ATP C10H12N5O13P3 + cys-L + TRNA(Cys) => Diphosphate + AMP C10H12N5O7P + L-Cysteinyl-tRNA(Cys) | cytosol | 6.1.1.15, 6.1.1.16 | - | -
GLNTRS: Glutaminyl-tRNA synthetase | ATP C10H12N5O13P3 + gln-L + TRNA(Gln) => L-Glutaminyl-tRNA(Gln) + Diphosphate + AMP C10H12N5O7P | cytosol | 6.1.1.18 | - | -
HISTRS: Histidyl-tRNA synthetase | ATP C10H12N5O13P3 + his-L + TRNA(His) => L-Histidyl-tRNA(His) + Diphosphate + AMP C10H12N5O7P | cytosol | 6.1.1.21 | - | -
ILETRS: Isoleucyl-tRNA synthetase | ATP C10H12N5O13P3 + ile-L + TRNA(Ile) => Diphosphate + AMP C10H12N5O7P + L-Isoleucyl-tRNA(Ile) | cytosol | 6.1.1.5 | - | -
LEUTRS: Leucyl-tRNA synthetase | ATP C10H12N5O13P3 + leu-L + TRNA(Leu) => Diphosphate + L-Leucyl-tRNA(Leu) + AMP C10H12N5O7P | cytosol | 6.1.1.4 | - | -
LYSTRS: Lysyl-tRNA synthetase | ATP C10H12N5O13P3 + lys-L + TRNA(Lys) => L-Lysine-tRNA (Lys) + Diphosphate + AMP C10H12N5O7P | cytosol | 6.1.1.6 | - | -
METTRS: Methionyl-tRNA synthetase | ATP C10H12N5O13P3 + met-L + TRNA(Met) => L-Methionyl-tRNA (Met) + Diphosphate + AMP C10H12N5O7P | cytosol | 6.1.1.10 | - | -
PROTRS: Prolyl-tRNA synthetase | ATP C10H12N5O13P3 + pro-L + TRNA(Pro) => L-Prolyl-tRNA(Pro) + Diphosphate + AMP C10H12N5O7P | cytosol | 6.1.1.15 | - | -
SERTRS2: Seryl-tRNA synthetase (selenocystein) | ATP C10H12N5O13P3 + ser-L + TRNA(SeCys) => sertrna(sec) + Diphosphate + AMP C10H12N5O7P | cytosol | 6.1.1.11 | - | -
THRTRS: Threonyl-tRNA synthetase | ATP C10H12N5O13P3 + thr-L + TRNA(Thr) => L-Threonyl-tRNA(Thr) + Diphosphate + AMP C10H12N5O7P | cytosol | 6.1.1.3 | - | -
TRPTRS: Tryptophanyl-tRNA synthetase | ATP C10H12N5O13P3 + TRNA(Trp) + trp-L => L-Tryptophanyl-tRNA(Trp) + Diphosphate + AMP C10H12N5O7P | cytosol | 6.1.1.2 | - | -
TYRTRS: Tyrosyl-tRNA synthetase | ATP C10H12N5O13P3 + TRNA(Tyr) + tyr-L => L-Tyrosyl-tRNA(Tyr) + Diphosphate + AMP C10H12N5O7P | cytosol | 6.1.1.1 | - | -
VALTRS: Valyl-tRNA synthetase | ATP C10H12N5O13P3 + TRNA(Val) + val-L => L-Valyl-tRNA(Val) + Diphosphate + AMP C10H12N5O7P | cytosol | 6.1.1.9 | - | -